bin_023 (David-Lee86/min-com-choc), a genome-scale metabolic model of an organism or community that the file does not name: subsystems with one or two reactions (part 1 of 2)

sulfate activation for sulfonation
- H+ + sulfate + ATP => adenosine 5'-phosphosulfate + diphosphate in the cytosol. ATP:sulfate adenylyltransferase, encoded by bin_023_contig40_3_746_+.
- adenosine 5'-phosphosulfate + ATP => H+ + 3'-phosphoadenylyl-sulfate + ADP in the cytosol. ATP:adenylylsulfate 3'-phosphotransferase, encoded by bin_023_contig40_828_1331_+.

L-glutamine degradation II
- L-glutamine + 2-oxoglutarate + NADPH + H+ => 2 L-glutamate + NADP+ in the cytosol. L-Glutamate:NADP+ oxidoreductase (transaminating), encoded by (bin_023_contig101_42968_43327_-) or (bin_023_contig101_43308_43553_-) or (bin_023_contig101_42074_42376_-) or (bin_023_contig101_39331_41205_-) or (bin_023_contig92_25720_26025_-) or (bin_023_contig101_41247_41441_-) or (bin_023_contig92_25053_25715_-) or (bin_023_contig101_37903_39321_-) or (bin_023_contig101_42451_42948_-) or (bin_023_contig101_41526_42035_-) or (bin_023_contig92_26214_26837_-).

4-aminobenzoate biosynthesis
- chorismate + L-glutamine => 4-amino-4-deoxychorismate + L-glutamate in the cytosol. chorismate:L-glutamine aminotransferase, encoded by bin_023_contig57_94813_95388_+.
- 4-amino-4-deoxychorismate => H+ + 4-aminobenzoate + pyruvate in the cytosol. 4-amino-4-deoxychorismate pyruvate-lyase, encoded by (bin_023_contig21_5069_5443_-) or (bin_023_contig21_4779_5030_-).

L-glutamate biosynthesis I
- ammonia + 2-oxoglutarate + NADPH + 2 H+ => L-glutamate + NADP+ + H2O in the cytosol. L-Glutamate:NADP+ oxidoreductase (deaminating), no gene assigned.
- L-glutamine + H2O => L-glutamate + ammonia + H+ in the cytosol. L-Glutamine amidohydrolase, encoded by bin_023_contig83_29386_30435_-.

L-glutamine degradation I
- L-glutamine + H2O => L-glutamate + ammonia + H+ in the cytosol. L-Glutamine amidohydrolase, encoded by bin_023_contig83_29386_30435_-.

L-homocysteine biosynthesis
- L-homoserine + acetyl-CoA => O-acetyl-L-homoserine + CoA in the cytosol. Acetyl-CoA:L-homoserine O-acetyltransferase, no gene assigned.
- O-acetyl-L-homoserine + hydrogen sulfide => H+ + L-homocysteine + acetate in the cytosol. O-Acetyl-L-homoserine acetate-lyase (adding methanethiol), encoded by (bin_023_contig24_29967_31046_-) or (bin_023_contig48_6834_7046_-) or (bin_023_contig48_5898_6200_-) or (bin_023_contig48_6342_6578_-) or (bin_023_contig24_29767_29970_-).

cyclopropane fatty acid (CFA) biosynthesis
- S-adenosyl-L-methionine + a [phospholipid] cis-olefinic fatty acid => a [phospholipid] fatty acid containing cyclopropane + S-adenosyl-L-homocysteine + H+ in the cytosol. 2.1.1.79-RXN, encoded by bin_023_contig68_6105_7256_-.

ethanol degradation I
- ethanol + NAD+ <=> acetaldehyde + NADH + H+ in the cytosol. Ethanol:NAD+ oxidoreductase, encoded by (bin_023_contig85_19625_20746_+) or (bin_023_contig32_31935_32441_-) or (bin_023_contig3_72_203_-) or (bin_023_contig32_32566_33099_-).
- acetaldehyde + CoA + NAD+ <=> acetyl-CoA + NADH + H+ in the cytosol. acetaldehyde:NAD+ oxidoreductase (CoA-acetylating), encoded by (bin_023_contig79_18442_19314_-) or (bin_023_contig3_72_203_-).

fluoroacetate degradation
- fluoroacetate + H2O => glycolate + fluoride + H+ in the cytosol. rxn02050, encoded by bin_023_contig80_15881_16705_-.

NAD salvage pathway IV (from nicotinamide riboside)
- 1-(β-D ribofuranosyl)nicotinamide + ATP => H+ + β-nicotinamide D-ribonucleotide + ADP in the cytosol. ATP:N-ribosylnicotinamide 5'-phosphotransferase, encoded by (bin_023_contig107_36076_36660_-) or (bin_023_contig107_35520_35834_-).
- H+ + β-nicotinamide D-ribonucleotide + ATP => NAD+ + diphosphate in the cytosol. nicotinamide-nucleotide adenylyltransferase, encoded by (bin_023_contig15_19598_20182_+) or (bin_023_contig107_36076_36660_-) or (bin_023_contig107_35520_35834_-).

myo-inositol biosynthesis
- D-glucopyranose 6-phosphate => 1D-myo-inositol 3-monophosphate in the cytosol. 1D-myo-inositol-3-phosphate lyase (isomerizing), no gene assigned.
- 1D-myo-inositol 3-monophosphate + H2O => myo-inositol + phosphate in the cytosol. 1D-myo-Inositol 3-phosphate phosphahydrolase, encoded by bin_023_contig96_13084_13857_+.

D-mannose degradation I
- an [HPr protein]-Nπ-phospho-L-histidine [cytosol] + D-Mannose [extracellular] => D-mannopyranose 6-phosphate [cytosol] + an [HPr]-L-histidine [cytosol]. TRANS-RXN-165, encoded by (bin_023_contig76_4432_4734_-) or (bin_023_contig76_2607_3002_-) or (bin_023_contig76_4196_4432_-) or (bin_023_contig96_23414_23854_-) or (bin_023_contig68_337_489_+) or (bin_023_contig96_22912_23334_-).
- D-mannopyranose 6-phosphate <=> β-D-fructofuranose 6-phosphate in the cytosol. D-mannose-6-phosphate aldose-ketose-isomerase, encoded by bin_023_contig35_27542_28606_+.

3-dehydroquinate biosynthesis I
- phosphoenolpyruvate + D-erythrose 4-phosphate + H2O => 3-deoxy-D-arabino-heptulosonate 7-phosphate + phosphate in the cytosol. Phosphoenolpyruvate:D-erythrose-4-phosphate, encoded by (bin_023_contig45_59899_60198_+) or (bin_023_contig45_59144_59917_+) or (bin_023_contig89_8881_9942_-) or (bin_023_contig16_28837_29619_+).
- 3-deoxy-D-arabino-heptulosonate 7-phosphate => 3-dehydroquinate + phosphate in the cytosol. 2-Dehydro-3-deoxy-D-arabino-heptonate 7-phosphate phosphate-lyase, encoded by (bin_023_contig57_72612_72836_+) or (bin_023_contig57_72983_73519_+).

4-aminobenzoate biosynthesis II
- chorismate + 2 L-glutamine + H2O => 4-amino-4-deoxychorismate + 2 L-glutamate + ammonia + H+ in the cytosol. (2-amino-4-deoxy-chorismate-forming), no gene assigned.
- 4-amino-4-deoxychorismate => H+ + 4-aminobenzoate + pyruvate in the cytosol. 4-amino-4-deoxychorismate pyruvate-lyase, encoded by (bin_023_contig21_5069_5443_-) or (bin_023_contig21_4779_5030_-).

L-threonine degradation IV
- L-threonine <=> glycine + acetaldehyde in the cytosol. L-Threonine acetaldehyde-lyase, encoded by bin_023_contig49_7596_8510_+.
- acetaldehyde + CoA + NAD+ <=> acetyl-CoA + NADH + H+ in the cytosol. acetaldehyde:NAD+ oxidoreductase (CoA-acetylating), encoded by (bin_023_contig79_18442_19314_-) or (bin_023_contig3_72_203_-).

adenosine nucleotides degradation III
- AMP + H2O => D-ribofuranose 5-phosphate + adenine in the cytosol. AMP phosphoribohydrolase, encoded by (bin_023_contig75_20838_21344_+) or (bin_023_contig75_20053_20886_+).

queuosine biosynthesis II (queuine salvage)
- queuine + a guanine34 in tRNA => a queuosine34 in tRNA + guanine in the cytosol. queuine tRNA-ribosyltransferase, encoded by bin_023_contig108_2_253_-.

guanine and guanosine salvage II
- guanosine + H2O => D-ribofuranose + guanine in the cytosol. guanosine hydrolase, encoded by bin_023_contig57_61202_61495_-.
- guanine + 5-phospho-α-D-ribose 1-diphosphate => GMP + diphosphate in the cytosol. hypoxanthine phosphoribosyltransferase, encoded by (bin_023_contig63_9872_10300_-) or (bin_023_contig97_3063_3521_-) or (bin_023_contig19_2383_2925_-).

S-methyl-5'-thioadenosine degradation I
- S-methyl-5'-thioadenosine + H2O => 5-(methylsulfanyl)-D-ribose + adenine in the cytosol. Methylthioadenosine methylthioribohydrolase, no gene assigned.
- ATP + 5-(methylsulfanyl)-D-ribose => H+ + ADP + S-methyl-5-thio-α-D-ribose 1-phosphate in the cytosol. ATP:S5-methyl-5-thio-D-ribose 1-phosphotransferase, encoded by bin_023_contig97_19928_21130_-.

L-alanine biosynthesis II
- 2-oxoglutarate + L-alanine <=> L-glutamate + pyruvate in the cytosol. L-alanine:2-oxoglutarate aminotransferase, encoded by (bin_023_contig73_6998_7483_+) or (bin_023_contig73_6342_7055_+).

guanine and guanosine salvage
- guanosine + phosphate <=> guanine + α-D-ribose-1-phosphate in the cytosol. guanosine:orthophosphate ribosyltransferase, encoded by bin_023_contig83_28025_28309_-.
- guanine + 5-phospho-α-D-ribose 1-diphosphate => GMP + diphosphate in the cytosol. hypoxanthine phosphoribosyltransferase, encoded by (bin_023_contig63_9872_10300_-) or (bin_023_contig97_3063_3521_-) or (bin_023_contig19_2383_2925_-).

phosphatidylglycerol biosynthesis I (plastidic)
- a CDP-diacylglycerol + sn-glycerol 3-phosphate => CMP + a phosphatidylglycerophosphate + H+ in the cytosol. 3-phosphatidyl-1'-glycerol-3'-phosphate synthase, encoded by bin_023_contig96_2118_2654_-.
- a phosphatidylglycerophosphate + H2O => a phosphatidylglycerol + phosphate in the cytosol. PGP phosphatase, encoded by bin_023_contig81_24638_25267_-.

phosphatidylglycerol biosynthesis II (non-plastidic)
- a CDP-diacylglycerol + sn-glycerol 3-phosphate => CMP + a phosphatidylglycerophosphate + H+ in the cytosol. 3-phosphatidyl-1'-glycerol-3'-phosphate synthase, encoded by bin_023_contig96_2118_2654_-.
- a phosphatidylglycerophosphate + H2O => a phosphatidylglycerol + phosphate in the cytosol. PGP phosphatase, encoded by bin_023_contig81_24638_25267_-.

hydrogen oxidation I (aerobic)
- H2 + an oxidized electron carrier <=> a reduced two electron carrier in the cytosol. H2 producing hydrogenase[ambiguous], encoded by (bin_023_contig77_19223_19531_-) or (bin_023_contig77_18711_19208_-) or (bin_023_contig77_19670_19930_-) or (bin_023_contig77_22618_23160_-) or (bin_023_contig57_42016_43656_+) or (bin_023_contig77_22147_22350_-) or (bin_023_contig77_18221_18718_-).

autoinducer AI-1 biosynthesis
- S-adenosyl-L-methionine + an acyl-[acyl-carrier protein] => a soluble [acyl-carrier protein] + S-methyl-5'-thioadenosine + an N-acyl-L-homoserine lactone + H+ in the cytosol. AHL synthase, encoded by bin_023_contig24_35293_35583_-.

thiosulfate disproportionation IV (rhodanese)
- thiosulfate + hydrogen cyanide => 2 H+ + sulfite + thiocyanate in the cytosol. thiosulfate:cyanide sulfurtranserase, encoded by (bin_023_contig71_934_1365_+) or (bin_023_contig57_23363_23809_+).

malonate decarboxylase activation
- 3'-dephospho-CoA + ATP => 2'-(5''-triphospho-α-D-ribosyl)-3'-dephospho-CoA + adenine in the cytosol. triphosphoribosyl-dephospho-CoA synthase, encoded by bin_023_contig18_10138_10992_+.
- 2'-(5''-triphospho-α-D-ribosyl)-3'-dephospho-CoA + [an apo malonate decarboxylase acyl-carrier protein] => [a holo malonate decarboxylase acyl-carrier-protein] + diphosphate in the cytosol. 2'-(5''-triphosphoribosyl)-3'-dephospho-CoA:apo ACP 2'-(5''-triphosphoribosyl)-3'-dephospho-CoA transferase, encoded by (bin_023_contig24_8596_8850_+) or (bin_023_contig24_8235_8582_+).

pyrimidine ribonucleosides degradation
- H+ + H2O + cytidine => uridine + ammonium in the cytosol. Cytidine aminohydrolase, encoded by (bin_023_contig39_54827_55516_-) or (bin_023_contig39_55545_55781_-).
- phosphate + uridine => α-D-ribose-1-phosphate + uracil in the cytosol. Uridine:orthophosphate ribosyltransferase, encoded by (bin_023_contig83_28025_28309_-) or (bin_023_contig71_12123_12779_+).

4-aminobutanoate degradation I
- 4-aminobutanoate + 2-oxoglutarate => succinate semialdehyde + L-glutamate in the cytosol. 4-Aminobutanoate:2-oxoglutarate aminotransferase, no gene assigned.
- succinate semialdehyde + H2O + NAD+ => succinate + NADH + 2 H+ in the cytosol. Succinate-semialdehyde:NAD+ oxidoreductase, no gene assigned.

L-malate degradation II
- (S)-malate + NAD+ => pyruvate + CO2 + NADH in the cytosol. (S)-Malate:NADP+ oxidoreductase(oxaloacetate-decarboxylating), encoded by (bin_023_contig56_78442_78633_-) or (bin_023_contig39_53257_54717_-) or (bin_023_contig39_53021_53305_-) or (bin_023_contig56_78663_78866_-) or (bin_023_contig56_78989_79927_-) or (bin_023_contig56_77636_77869_-).

thiocyanate degradation II
- H+ + thiocyanate + 2 H2O => carbonyl sulfide + ammonium + OH- in the cytosol. thiocyanate aminohydrolase, encoded by bin_023_contig99_2156_2740_+.
- carbonyl sulfide + H2O => CO2 + hydrogen sulfide in the cytosol. RXN-1901, no gene assigned.

indole-3-acetate biosynthesis IV (bacteria)
- (indol-3-yl)acetonitrile + H2O => (indol-3-yl)acetamide in the cytosol. indole-3-acetonitrile hydratase, encoded by (bin_023_contig99_3064_3435_+) or (bin_023_contig99_2156_2740_+) or (bin_023_contig99_2754_3056_+).
- (indol-3-yl)acetamide + H2O => (indol-3-yl)acetate + ammonium in the cytosol. Indole-3-acetamide amidohydrolase, no gene assigned.

L-cysteine degradation III
- L-cysteine + 2-oxoglutarate <=> 2-oxo-3-sulfanylpropanoate + L-glutamate in the cytosol. L-Cysteine:2-oxoglutarate aminotransferase, no gene assigned.
- 2-oxo-3-sulfanylpropanoate + a reduced thioredoxin => pyruvate + hydrogen sulfide + an oxidized thioredoxin in the cytosol. 3-mercaptopyruvate:cyanide sulfurtransferase, encoded by bin_023_contig71_934_1365_+.

acetoacetate degradation (to acetyl CoA)
- acetyl-CoA + acetoacetate => acetate + acetoacetyl-CoA in the cytosol. Acetoacetyl-CoA:acetate CoA-transferase, encoded by (bin_023_contig97_16645_17310_+) or (bin_023_contig111_32395_33039_-) or (bin_023_contig97_16038_16202_+) or (bin_023_contig97_16199_16642_+) or (bin_023_contig111_33039_33563_-).
- 2 acetyl-CoA <=> acetoacetyl-CoA + CoA in the cytosol. Acetyl-CoA:acetyl-CoA C-acetyltransferase, encoded by (bin_023_contig38_9492_9950_-) or (bin_023_contig111_33708_34877_-) or (bin_023_contig97_18658_19842_+) or (bin_023_contig73_25849_26049_+) or (bin_023_contig73_25643_25843_+) or (bin_023_contig111_29111_30172_-) or (bin_023_contig38_9980_10573_-) or (bin_023_contig73_26046_26864_+).

mannosylglycerate biosynthesis I
- 3-phospho-D-glycerate + GDP-α-D-mannose => H+ + 2-O-(α-D-mannosyl)-3-phospho-D-glycerate + GDP in the cytosol. GDP-mannose:3-phosphoglycerate 3-a-D-mannosyltransferase, no gene assigned.
- H2O + 2-O-(α-D-mannosyl)-3-phospho-D-glycerate => 2-O-(α-D-mannosyl)-D-glycerate + phosphate in the cytosol. alpha-D-mannosyl-3-phosphoglycerate phosphohydrolase, encoded by bin_023_contig35_14954_15751_+.

N-end rule pathway I (prokaryotic)
- an L-leucyl-[tRNALeu] + an N-terminal arginyl-[protein] => a [protein] N-terminal L-leucyl-L-arginine + a tRNALeu + H+ in the cytosol. RXN-17846, encoded by (bin_023_contig94_11080_11268_+) or (bin_023_contig94_11337_11501_+).
- an L-leucyl-[tRNALeu] + an N-terminal L-lysyl-[protein] => a [protein] N-terminal L-leucyl-L-lysine + a tRNALeu + H+ in the cytosol. L-leucyl-tRNA:protein leucyltransferase, encoded by (bin_023_contig94_11080_11268_+) or (bin_023_contig94_11337_11501_+).

acrylonitrile degradation I
- acrylonitrile + H2O => acrylamide in the cytosol. acrylamide hydro-lyase, encoded by (bin_023_contig99_3064_3435_+) or (bin_023_contig99_2156_2740_+) or (bin_023_contig99_2754_3056_+).
- acrylamide + H2O => ammonium + acrylate in the cytosol. Acrylamidase, no gene assigned.

UDP-alpha-D-xylose biosynthesis
- UDP-α-D-glucuronate + H+ => UDP-α-D-xylose + CO2 in the cytosol. UDP-glucuronate decarboxylase, encoded by (bin_023_contig72_28578_30320_-) or (bin_023_contig72_30160_30420_-).

S-methyl-5'-thioadenosine degradation III
- H+ + S-methyl-5'-thioadenosine + H2O => S-methyl-5'-thioinosine + ammonium in the cytosol. 5-methylthioadenosine deaminase, encoded by (bin_023_contig78_57246_57941_-) or (bin_023_contig78_57932_58252_-).
- S-methyl-5'-thioinosine + phosphate => hypoxanthine + S-methyl-5-thio-α-D-ribose 1-phosphate in the cytosol. MTI phosphorylase, no gene assigned.

thiamine salvage I
- thiamine + ATP => H+ + thiamine phosphate + ADP in the cytosol. ATP:thiamine phosphotransferase, encoded by bin_023_contig16_54786_55292_-.
- thiamine phosphate + ATP => thiamine diphosphate + ADP in the cytosol. ATP:thiamin-phosphate phosphotransferase, no gene assigned.

glycerophosphodiester degradation
- a glycerophosphodiester + H2O => an alcohol + sn-glycerol 3-phosphate + H+ in the cytosol. GLYCPDIESTER-RXN, encoded by (bin_023_contig64_55154_55429_+) or (bin_023_contig64_55317_55901_+).
- an electron-transfer quinone + sn-glycerol 3-phosphate => an electron-transfer quinol + glycerone phosphate in the cytosol. DL-glycerol 3-phosphate oxidase (misleading), encoded by (bin_023_contig90_61798_62421_+) or (bin_023_contig57_13516_14337_-) or (bin_023_contig90_61482_61808_+) or (bin_023_contig90_60146_61471_+) or (bin_023_contig57_12724_13209_-) or (bin_023_contig90_63051_63377_+) or (bin_023_contig90_63242_64174_+).

glycerol-3-phosphate to fumarate electron transfer
- a menaquinone + sn-glycerol 3-phosphate => a menaquinol + glycerone phosphate in the cytosol. RXN-15740, encoded by (bin_023_contig90_61798_62421_+) or (bin_023_contig57_13516_14337_-) or (bin_023_contig90_61482_61808_+) or (bin_023_contig90_60146_61471_+) or (bin_023_contig57_12724_13209_-) or (bin_023_contig90_63051_63377_+) or (bin_023_contig90_63242_64174_+).
- a menaquinol + fumarate <=> a menaquinone + succinate in the cytosol. FRD, encoded by (bin_023_contig45_33572_34375_+) or (bin_023_contig70_26724_27968_-) or (bin_023_contig29_28335_29021_+) or (bin_023_contig29_30600_30749_+) or (bin_023_contig29_29526_29894_+) or (bin_023_contig29_30083_30220_+) or (bin_023_contig29_29159_29521_+) or (bin_023_contig29_30758_30994_+) or (bin_023_contig45_32327_32704_+) or (bin_023_contig56_33558_35072_+) or (bin_023_contig29_30271_30588_+) or (bin_023_contig29_28057_28338_+) or (bin_023_contig29_31010_31330_+) or (bin_023_contig111_27692_29056_-) or (bin_023_contig111_27372_27680_-) or (bin_023_contig45_34327_34809_+) or (bin_023_contig45_34826_35542_+) or (bin_023_contig45_33045_33554_+) or (bin_023_contig111_27157_27345_-) or (bin_023_contig70_28052_28234_-).

nitrate reduction IX (dissimilatory)
- a menaquinone + sn-glycerol 3-phosphate => a menaquinol + glycerone phosphate in the cytosol. RXN-15740, encoded by (bin_023_contig90_61798_62421_+) or (bin_023_contig57_13516_14337_-) or (bin_023_contig90_61482_61808_+) or (bin_023_contig90_60146_61471_+) or (bin_023_contig57_12724_13209_-) or (bin_023_contig90_63051_63377_+) or (bin_023_contig90_63242_64174_+).
- nitrate [cytosol] + 2 H+ [cytosol] + a menaquinol [cytosol] => nitrite [cytosol] + H2O [cytosol] + a menaquinone [cytosol] + 2 H+ [extracellular]. RXN0-3501.cp, encoded by (bin_023_contig58_267_578_-) or (bin_023_contig58_1_270_-) or (bin_023_contig58_1608_1931_-) or (bin_023_contig58_575_1567_-).

L-methionine biosynthesis III
- 5-methyltetrahydropteroyl tri-L-glutamate + L-homocysteine => tetrahydropteroyl tri-L-glutamate + L-methionine in the cytosol. 5-methyltetrahydropteroyltri-L-glutamate:L-homocysteine S-methyltransferase, encoded by (bin_023_contig83_30764_31489_-) or (bin_023_contig83_10884_11291_-) or (bin_023_contig71_7482_8945_+) or (bin_023_contig83_10180_10887_-) or (bin_023_contig83_31333_31749_-) or (bin_023_contig71_6785_7552_+).
- L-homocysteine + a 5-methyltetrahydrofolate => L-methionine + a tetrahydrofolate in the cytosol. 5-Methyltetrahydrofolate:L-homocysteine S-methyltransferase, encoded by (bin_023_contig71_7482_8945_+) or (bin_023_contig71_6785_7552_+) or (bin_023_contig86_21055_21756_+) or (bin_023_contig86_20794_20967_+) or (bin_023_contig86_18014_20800_+).

shikimate degradation I
- shikimate + a quinone => 3-dehydroshikimate + a quinol in the cytosol. SHIKIMATE-PQQ-RXN, encoded by (bin_023_contig28_681_1100_+) or (bin_023_contig28_2_640_+) or (bin_023_contig28_2084_2356_+) or (bin_023_contig93_22311_22499_+) or (bin_023_contig28_1048_1770_+) or (bin_023_contig93_21586_22167_+) or (bin_023_contig28_1824_2027_+).
- 3-dehydroshikimate => protocatechuate + H2O in the cytosol. 3-Dehydroshikimate hydro-lyase, no gene assigned.

3-methylthiopropanoate biosynthesis
- 1,2-dihydroxy-5-(methylsulfanyl)pent-1-en-3-one + dioxygen => H+ + 3-(methylsulfanyl)propanoate + formate + carbon monoxide in the cytosol. 1,2-dihydroxy-5-(methylthio)pent-1-en-3-one:oxygen oxidoreductase, encoded by bin_023_contig97_23847_24269_-.

allantoin degradation to ureidoglycolate I (urea producing)
- (S)-(+)-allantoin + H2O => H+ + allantoate in the cytosol. (S)(+)-Allantoin amidohydrolase, encoded by (bin_023_contig64_32830_33165_+) or (bin_023_contig64_33181_34272_+).
- H2O + allantoate => (S)-ureidoglycolate + urea in the cytosol. Allantoate amidinohydrolase, no gene assigned.

L-cysteine biosynthesis I
- L-serine + acetyl-CoA => O-acetyl-L-serine + CoA in the cytosol. serine O-acetyltransferase, encoded by bin_023_contig71_3149_3970_+.
- O-acetyl-L-serine + hydrogen sulfide => L-cysteine + acetate + H+ in the cytosol. O3-Acetyl-L-serine acetate-lyase (adding hydrogen sulfide), encoded by (bin_023_contig67_5806_6873_-) or (bin_023_contig36_26877_28097_-) or (bin_023_contig56_48132_49100_+).

NADH to cytochrome bd oxidase electron transfer I
- 5 H+ [cytosol] + NADH [cytosol] + a ubiquinone [cytosol] <=> 4 H+ [extracellular] + NAD+ [cytosol] + a ubiquinol [cytosol]. NADH dehydrogenase (ubiquinone), encoded by (bin_023_contig3_16072_16677_-) or (bin_023_contig3_12223_12705_-) or (bin_023_contig3_10879_11280_-) or (bin_023_contig3_15469_15741_-) or (bin_023_contig16_51532_52839_-) or (bin_023_contig96_51672_52109_+) or (bin_023_contig3_11766_12101_-) or (bin_023_contig3_11503_11751_-) or (bin_023_contig3_12756_13256_-) or (bin_023_contig96_50702_51664_+).
- 2 a ubiquinol [cytosol] + dioxygen [cytosol] + 4 H+ [cytosol] => 2 a ubiquinone [cytosol] + 4 H+ [extracellular] + 2 H2O [cytosol]. cytochrome oxidase bd, encoded by (bin_023_contig45_43772_44278_+) or (bin_023_contig45_42708_43733_+) or (bin_023_contig45_44292_45431_+).

phosphate acquisition
- H2O + a phosphate monoester => an alcohol + phosphate in the cytosol. ACID-PHOSPHATASE-RXN, encoded by bin_023_contig78_33013_33216_+.

Kdo transfer to lipid IVA (generic)
- CMP-3-deoxy-β-D-manno-octulosonate + a lipid IVA => an α-Kdo-(2→6)-[lipid IVA] + CMP + H+ in the cytosol. RXN-22486, encoded by bin_023_contig2_19685_20293_+.
- CMP-3-deoxy-β-D-manno-octulosonate + an α-Kdo-(2→6)-[lipid IVA] => an α-Kdo-(2->4)-α-Kdo-(2->6)-[lipid IVA] + CMP + H+ in the cytosol. RXN-22487, encoded by bin_023_contig2_19685_20293_+.

PWY-8148
- NAD+ + ATP => H+ + NADP+ + ADP in the cytosol. ATP:NAD+ 2'-phosphotransferase, encoded by (bin_023_contig56_92209_92343_+) or (bin_023_contig56_92365_92640_+).

sulfoacetaldehyde degradation III
- sulfoacetaldehyde + NADPH + H+ => isethionate + NADP+ in the cytosol. rxn06187, encoded by bin_023_contig64_12512_13189_+.

acyl carrier protein metabolism
- all apo-acyl carrier proteins + CoA => adenosine 3',5'-bisphosphate + all holo-acyl carrier proteins + H+ in the cytosol. holo-[acyl-carrier-protein] synthase, encoded by bin_023_contig92_23343_23633_-.
- all holo-acyl carrier proteins + H2O => 4'-phosphopantetheine + all apo-acyl carrier proteins + H+ in the cytosol. [Acyl-carrier-protein] 4'-pantetheine-phosphohydrolase, encoded by (bin_023_contig108_4261_4437_+) or (bin_023_contig108_3943_4143_+).

acyl carrier protein activation
- all apo-acyl carrier proteins + CoA => adenosine 3',5'-bisphosphate + all holo-acyl carrier proteins + H+ in the cytosol. holo-[acyl-carrier-protein] synthase, encoded by bin_023_contig92_23343_23633_-.

L-cysteine biosynthesis III (from L-homocysteine)
- L-serine + L-homocysteine <=> L-cystathionine + H2O in the cytosol. CYSTATHIONINE-BETA-SYNTHASE-RXN, encoded by bin_023_contig36_26877_28097_-.
- L-cystathionine + H2O => L-cysteine + 2-oxobutanoate + ammonium in the cytosol. L-cysteine desulfhydrase, encoded by (bin_023_contig54_12486_13658_-) or (bin_023_contig36_25863_26849_-) or (bin_023_contig36_25693_25836_-) or (bin_023_contig56_48132_49100_+).

base-degraded thiamine salvage
- formylaminopyrimidine + H2O => aminomethylpyrimidine + formate in the cytosol. formylaminopyrimidine deformylase, no gene assigned.
- aminomethylpyrimidine + H2O => 4-amino-2-methyl-5-pyrimidinemethanol + ammonium in the cytosol. 4-amino-5-aminomethyl-2-methylpyrimidine aminohydrolase, encoded by bin_023_contig41_7424_7705_-.

N-acetylglucosamine degradation II
- N-Acetyl-D-glucosamine + ATP => N-acetyl-D-glucosamine 6-phosphate + H+ + ADP in the cytosol. D-Mannitol:NAD+ 2-oxidoreductase, encoded by bin_023_contig16_41375_42283_-.

taurine degradation III
- taurine + 2-oxoglutarate => L-glutamate + sulfoacetaldehyde in the cytosol. Taurine:2-oxoglutarate aminotransferase, encoded by (bin_023_contig64_11906_12082_-) or (bin_023_contig64_10972_11352_-) or (bin_023_contig64_11346_11876_-).

fatty acid beta-oxidation III (unsaturated, odd number)
- a (3Z)-alk-3-enoyl-CoA => a (2E)-2-enoyl-CoA in the cytosol. Acetylene-allene isomerase, encoded by (bin_023_contig38_10655_11875_-) or (bin_023_contig38_11926_12843_-).

thioredoxin pathway
- a reduced thioredoxin + an oxidized electron carrier => an oxidized thioredoxin + a reduced two electron carrier in the cytosol. THIOREDOXIN-RXN, no gene assigned.
- an oxidized thioredoxin + NADPH + H+ => a reduced thioredoxin + NADP+ in the cytosol. thioredoxin-disulfide reductase, encoded by (bin_023_contig94_6293_7255_+) or (bin_023_contig52_13441_13899_-) or (bin_023_contig90_2534_2860_+).

lipoate biosynthesis and incorporation II
- a [lipoyl-carrier protein]-L-lysine + octanoate + ATP => a [lipoyl-carrier protein] N6-octanoyl-L-lysine + AMP + diphosphate + H+ in the cytosol. RXN0-5098, encoded by bin_023_contig16_36262_37119_-.
- 2 S-adenosyl-L-methionine + a [lipoyl-carrier protein] N6-octanoyl-L-lysine + an [Fe-S] cluster scaffold protein carrying a [4Fe-4S]+2 cluster + 6 H+ + 2 a reduced ferredoxin [iron-sulfur] cluster => a [lipoyl-carrier protein]-N6-[(R)-dihydrolipoyl]-L-lysine + 2 5'-deoxyadenosine + 2 L-methionine + an [Fe-S] cluster scaffold protein + 2 S2- + 4 Fe2+ + 2 an oxidized ferredoxin [iron-sulfur] cluster in the cytosol. LS, no gene assigned.

lipoate salvage I
- H+ + (R)-lipoate + ATP => [(R)-lipoyl]adenylate + diphosphate in the cytosol. ATP:lipoate adenylyltransferase, no gene assigned.
- [(R)-lipoyl]adenylate + a [lipoyl-carrier protein]-L-lysine => a [lipoyl-carrier protein]-N6-[(R)-lipoyl]-L-lysine + AMP + 2 H+ in the cytosol. ATP:lipoate adenylyltransferase, no gene assigned.

hydrogen to fumarate electron transfer
- a menaquinone [cytosol] + 2 H+ [cytosol] + H2 [extracellular] <=> a menaquinol [cytosol] + 2 H+ [extracellular]. hydrogen:menaquinone oxidoreductase, encoded by (bin_023_contig77_19223_19531_-) or (bin_023_contig77_18711_19208_-) or (bin_023_contig77_19670_19930_-) or (bin_023_contig77_22618_23160_-) or (bin_023_contig57_42016_43656_+) or (bin_023_contig77_22147_22350_-) or (bin_023_contig77_18221_18718_-).
- a menaquinol + fumarate <=> a menaquinone + succinate in the cytosol. FRD, encoded by (bin_023_contig45_33572_34375_+) or (bin_023_contig70_26724_27968_-) or (bin_023_contig29_28335_29021_+) or (bin_023_contig29_30600_30749_+) or (bin_023_contig29_29526_29894_+) or (bin_023_contig29_30083_30220_+) or (bin_023_contig29_29159_29521_+) or (bin_023_contig29_30758_30994_+) or (bin_023_contig45_32327_32704_+) or (bin_023_contig56_33558_35072_+) or (bin_023_contig29_30271_30588_+) or (bin_023_contig29_28057_28338_+) or (bin_023_contig29_31010_31330_+) or (bin_023_contig111_27692_29056_-) or (bin_023_contig111_27372_27680_-) or (bin_023_contig45_34327_34809_+) or (bin_023_contig45_34826_35542_+) or (bin_023_contig45_33045_33554_+) or (bin_023_contig111_27157_27345_-) or (bin_023_contig70_28052_28234_-).

UDP-N-acetyl-alpha-D-mannosaminouronate biosynthesis
- UDP-N-acetyl-α-D-glucosamine => UDP-N-acetyl-α-D-mannosamine in the cytosol. UDP-N-acetyl-D-glucosamine 2-epimerase, encoded by (bin_023_contig90_6992_7168_+) or (bin_023_contig90_7226_7537_+) or (bin_023_contig90_7847_8125_+).
- UDP-N-acetyl-α-D-mannosamine + 2 NAD+ + H2O => UDP-N-acetyl-α-D-mannosaminuronate + 2 NADH + 3 H+ in the cytosol. UDPMANNACADEHYDROG-RXN, encoded by bin_023_contig90_8122_9396_+.

hydroxymethylpyrimidine salvage
- ATP + 4-amino-2-methyl-5-pyrimidinemethanol => H+ + ADP + 4-amino-2-methyl-5-(phosphooxymethyl)pyrimidine in the cytosol. ATP:4-amino-5-hydroxymethyl-2-methylpyrimidine 5-phosphotransferase, encoded by (bin_023_contig84_12150_12392_-) or (bin_023_contig23_24422_24748_+) or (bin_023_contig84_12437_13105_-) or (bin_023_contig23_23925_24485_+).
- 4-amino-2-methyl-5-(phosphooxymethyl)pyrimidine + ATP => 4-amino-2-methyl-5-(diphosphooxymethyl)pyrimidine + ADP in the cytosol. ATP:4-amino-2-methyl-5-phosphomethylpyrimidine phosphotransferase, encoded by (bin_023_contig23_24422_24748_+) or (bin_023_contig23_23925_24485_+).

L-alanine biosynthesis III
- L-cysteine + an unsulfurated => L-alanine + a sulfurated in the cytosol. IscS, encoded by (bin_023_contig62_7973_8350_+) or (bin_023_contig62_7143_7976_+) or (bin_023_contig16_9982_10629_-) or (bin_023_contig16_10665_11000_-).

cytidylyl molybdenum cofactor sulfurylation
- cytidylyl molybdenum cofactor (trioxo) + a cytidylyl molybdenum cofactor chaperone => a [cytidylyl molybdenum cofactor chaperone]-cytidylyl molybdenum cofactor in the cytosol. RXN-21561, no gene assigned.
- L-cysteine + a [cytidylyl molybdenum cofactor chaperone]-cytidylyl molybdenum cofactor + a reduced two electron carrier => L-alanine + a [cytidylyl molybdenum cofactor chaperone]-cytidylyl molybdenum cofactor (sulfo-dioxo) + H2O + an oxidized electron carrier in the cytosol. RXN-21560, encoded by (bin_023_contig62_7973_8350_+) or (bin_023_contig62_7143_7976_+) or (bin_023_contig16_9982_10629_-) or (bin_023_contig16_10665_11000_-).

hyaluronan degradation
- hyaluronan => 3-(4-deoxy-β-D-gluc-4-enuronosyl)-N-acetyl-D-glucosamine in the cytosol. glucuronoglycosaminoglycan lyase, no gene assigned.
- 3-(4-deoxy-β-D-gluc-4-enuronosyl)-N-acetyl-D-glucosamine + H2O => 4-deoxy-L-threo-hex-4-enopyranuronate + N-Acetyl-D-glucosamine in the cytosol. RXN-16485, encoded by (bin_023_contig96_20176_20418_-) or (bin_023_contig76_3024_4199_-) or (bin_023_contig96_20466_21029_-).